Methane metabolism in Corynebacterium ulcerans (strain BR-AD22)
Subsystem of Path2Models BMID000000141648, a genome-scale metabolic model of Corynebacterium ulcerans (strain BR-AD22). It holds 21 reactions and 40 genes.
The model assigns no subsystems; reactions are grouped by the KEGG pathway of their KEGG reaction, so a group may be only a fragment of its pathway. Arrows are two-way because the pipeline did not curate directions.

1. D-fructose-1,6-bisphosphate D-glyceraldehyde-3-phosphate-lyase (glycerone-phosphate-forming) (MNXR2184_i), EC 4.1.2.13
   D-fructofuranose 1,6-bisphosphate(4-) <=> D-glyceraldehyde 3-phosphate + glycerone phosphate  (intracellular)
   Genes: CULC22_02095 or MetaCyc_GHG6_2142_MONOMER

2. ATP:glycerone phosphotransferase (MNXR1537_i), EC 2.7.1.29
   H(+) + ADP + glycerone phosphate <=> ATP + glycerone  (intracellular)
   Genes: CULC22_01133 or CULC22_01134 or MetaCyc_GHG6_1157_MONOMER

3. ATP:D-fructose-6-phosphate 1-phosphotransferase (MNXR39694_i), EC 2.7.1.11
   H(+) + D-fructofuranose 1,6-bisphosphate(4-) + ADP <=> ATP + beta-D-fructofuranose 6-phosphate(2-)  (intracellular)
   Genes: CULC22_00941 or CULC22_00796 or MetaCyc_GHG6_960_MONOMER

4. D-Fructose-1,6-bisphosphate 1-phosphohydrolase (MNXR39683_i), EC 3.1.3.11
   H2O + D-fructofuranose 1,6-bisphosphate(4-) <=> beta-D-fructofuranose 6-phosphate(2-) + phosphate  (intracellular)
   Genes: CULC22_00796 or CULC22_00941 or MetaCyc_GHG6_814_MONOMER

5. (S)-malate:NAD+ oxidoreductase (MNXR3464_i), EC 1.1.1.299, 1.1.1.37, 1.1.1.38
   H(+) + NADH(2-) + oxaloacetate <=> NAD(+) + (S)-malate  (intracellular)
   Genes: CULC22_01752 or MetaCyc_GHG6_1788_MONOMER

6. 3-Phospho-D-glycerate:NAD+ 2-oxidoreductase (MNXR4184_i), EC 1.1.1.95
   H(+) + NADH(2-) + 3-phospho-hydroxypyruvate <=> 3-phospho-D-glycerate + NAD(+)  (intracellular)
   Genes: CULC22_00959 or MetaCyc_GHG6_978_MONOMER

7. 2-Phospho-D-glycerate 2,3-phosphomutase (MNXR4195_i), EC 5.4.2.1, 5.4.2.4
   3-phospho-D-glycerate <=> 2-phospho-D-glycerate  (intracellular)
   Genes: CULC22_00305 or CULC22_01590 or CULC22_01734 or CULC22_02213 or MetaCyc_GHG6_315_MONOMER or MetaCyc_GHG6_1770_MONOMER

8. 2-phospho-D-glycerate hydro-lyase (phosphoenolpyruvate-forming) (MNXR1898_i), EC 4.2.1.11
   H2O + phosphoenolpyruvate <=> 2-phospho-D-glycerate  (intracellular)
   Genes: CULC22_00771 or MetaCyc_GHG6_788_MONOMER

9. methanol:NAD+ oxidoreductase (MNXR640_i), EC 1.1.1.244
   H(+) + NADH(2-) + formaldehyde <=> methanol + NAD(+)  (intracellular)
   Genes: CULC22_00223

10. Methanol:oxygen oxidereductase (MNXR10335_i), EC 1.1.3.13
   hydrogen peroxide + formaldehyde <=> methanol + dioxygen  (intracellular)
   Genes: CULC22_00223

11. methanol:ferricytochrome-c oxidoreductase (MNXR14745_i), EC 1.1.2.7
   2 H(+) + 2 ferrocytochrome c + formaldehyde <=> methanol + 2 ferricytochrome c  (intracellular)
   Genes: CULC22_00223

12. 3-Phosphoserine:2-oxoglutarate aminotransferase (MNXR32268_i), EC 2.6.1.52
   2-oxoglutarate + O-phospho-L-serine <=> 3-phospho-hydroxypyruvate + L-glutamate  (intracellular)
   Genes: CULC22_00655 or MetaCyc_GHG6_670_MONOMER

13. O-phospho-L-serine phosphohydrolase (MNXR4486_i), EC 3.1.3.2, 3.1.3.26, 3.1.3.3, 3.1.3.8
   H2O + O-phospho-L-serine <=> L-serine + phosphate  (intracellular)
   Genes: CULC22_01839 or MetaCyc_GHG6_1880_MONOMER

14. 5,10-Methylenetetrahydrofolate:glycine hydroxymethyltransferase (MNXR2619_i), EC 2.1.2.1
   (6R)-5,10-methylenetetrahydrofolate + H2O + glycine <=> L-serine + (6S)-5,6,7,8-tetrahydrofolate  (intracellular)
   Genes: CULC22_00787 or CULC22_01556 or MetaCyc_GHG6_805_MONOMER

15. 5,10-methylenetetrahydromethanopterin:glycine hydroxymethyltransferase (MNXR18595_i), EC 2.1.2.-, 2.1.2.1
   H2O + glycine + 5,10-methylenetetrahydromethanopterin(3-) <=> L-serine + 5,6,7,8-tetrahydromethanopterin(3-)  (intracellular)
   Genes: CULC22_00787

16. L-Serine:glyoxylate aminotransferase (MNXR5465_i), EC 2.6.1.45
   L-serine + glyoxylate <=> glycine + 3-hydroxypyruvate  (intracellular)
   Genes: CULC22_00787

17. acetyl-CoA:phosphate acetyltransferase (MNXR4502_i), EC 2.3.1.8
   CoA + acetyl phosphate(2-) <=> acetyl-CoA(4-) + phosphate  (intracellular)
   Genes: CULC22_02066 or MetaCyc_GHG6_2113_MONOMER

18. pyruvate:ferredoxin 2-oxidoreductase (CoA-acetylating) (MNXR56605_i), EC 1.2.7.-, 1.2.7.1
   H(+) + CO(2) + reduced ferredoxin + acetyl-CoA(4-) <=> CoA + oxidized ferredoxin + pyruvate  (intracellular)
   Genes: CULC22_00287 or CULC22_00299 or CULC22_00527 or CULC22_01599

19. ATP:pyruvate,water phosphotransferase (MNXR4414_i), EC 2.7.9.2
   H2O + pyruvate + ATP <=> 2 H(+) + AMP + phosphoenolpyruvate + phosphate  (intracellular)
   Genes: CULC22_01467

20. phosphate:oxaloacetate carboxy-lyase (adding phosphate;phosphoenolpyruvate-forming) (MNXR4381_i), EC 4.1.1.31
   H(+) + oxaloacetate + phosphate <=> CO(2) + H2O + phosphoenolpyruvate  (intracellular)
   Genes: CULC22_01219 or CULC22_02177

21. ATP:acetate phosphotransferase (MNXR390_i), EC 2.7.2.1, 2.7.2.15
   acetyl phosphate(2-) + ADP <=> acetate + ATP  (intracellular)
   Genes: CULC22_02065 or MetaCyc_GHG6_2112_MONOMER

Genes: CULC22_02095, MetaCyc_GHG6_2142_MONOMER, CULC22_00771, MetaCyc_GHG6_788_MONOMER, CULC22_00305, CULC22_01590, CULC22_01734, CULC22_02213, MetaCyc_GHG6_315_MONOMER, MetaCyc_GHG6_1770_MONOMER, CULC22_00941, CULC22_00796, MetaCyc_GHG6_960_MONOMER, MetaCyc_GHG6_814_MONOMER, CULC22_01752, MetaCyc_GHG6_1788_MONOMER, CULC22_00959, MetaCyc_GHG6_978_MONOMER, CULC22_00655, MetaCyc_GHG6_670_MONOMER, CULC22_01839, MetaCyc_GHG6_1880_MONOMER, CULC22_00787, CULC22_01556, MetaCyc_GHG6_805_MONOMER, CULC22_02066, MetaCyc_GHG6_2113_MONOMER, CULC22_02065, MetaCyc_GHG6_2112_MONOMER, CULC22_01133, CULC22_01134, MetaCyc_GHG6_1157_MONOMER, CULC22_01219, CULC22_02177, CULC22_00223, CULC22_00287, CULC22_00299, CULC22_00527, CULC22_01599, CULC22_01467